# Metabolic pathways - Methylomonas methanica (part 7 of 7)
KEGG pathway mmt01100
Organism: Methylomonas methanica (Prokaryotes > Bacteria > other Gammaproteobacteria > Methylomonas)
Derived from the reference map by orthology, which does not show that the pathway is active here.

## Further reactions
O-Acetyl-L-serine <=> S-Sulfo-L-cysteine. O-Acetyl-L-serine + Thiosulfate <=> S-Sulfo-L-cysteine + Acetate (R03132, EC 2.5.1.144). Catalysed by S-sulfo-L-cysteine synthase (O-acetyl-L-serine-dependent): Metme_2383.
Naringenin <=> Naringenin 7-O-beta-D-glucoside. Naringenin 7-O-beta-D-glucoside + H2O <=> Naringenin + beta-D-Glucose (R13081, EC 3.2.1.21). Catalysed by beta-glucosidase: Metme_3603.
Tyramine <=> 4-Hydroxyphenylacetaldehyde. Tyramine + H2O + Oxygen <=> 4-Hydroxyphenylacetaldehyde + Ammonia + Hydrogen peroxide (R02382, EC 1.4.3.4). Catalysed by monoamine oxidase: Metme_2209.
(S)-4-Hydroxymandelonitrile <=> Dhurrin. Dhurrin + H2O <=> (S)-4-Hydroxymandelonitrile + beta-D-Glucose (R10035, EC 3.2.1.21). Catalysed by beta-glucosidase: Metme_3603.
Reduced FMN <=> Dimethylbenzimidazole. Reduced FMN + Oxygen <=> Dimethylbenzimidazole + D-Erythrose 4-phosphate + H2O (R09083, EC 1.13.11.79). Catalysed by 5,6-dimethylbenzimidazole synthase: Metme_0236.
Reduced FMN <=> Prenylated FMNH2. Dimethylallyl phosphate + Reduced FMN <=> Prenylated FMNH2 + Orthophosphate (R11225, EC 2.5.1.129). Catalysed by flavin prenyltransferase: Metme_0741.
5,6,7,8-Tetrahydromethanopterin + Formaldehyde <=> 5,10-Methylenetetrahydromethanopterin. 5,6,7,8-Tetrahydromethanopterin + Formaldehyde <=> 5,10-Methylenetetrahydromethanopterin + H2O (R08058, EC 4.2.1.147). Catalysed by 5,6,7,8-tetrahydromethanopterin hydro-lyase: Metme_0102, Metme_2268, Metme_2975.
Molybdoenzyme molybdenum cofactor <=> Guanylyl molybdenum cofactor. Molybdoenzyme molybdenum cofactor + GTP <=> Guanylyl molybdenum cofactor + Diphosphate (R11581, EC 2.7.7.77). Catalysed by molybdenum cofactor guanylyltransferase: Metme_1753.
Molybdoenzyme molybdenum cofactor <=> Cytidylyl molybdenum cofactor. Molybdoenzyme molybdenum cofactor + CTP <=> Cytidylyl molybdenum cofactor + Diphosphate (R11582, EC 2.7.7.76). Catalysed by molybdenum cofactor cytidylyltransferase: Metme_2186.
Dopamine <=> 3,4-Dihydroxyphenylacetaldehyde. Dopamine + H2O + Oxygen <=> 3,4-Dihydroxyphenylacetaldehyde + Ammonia + Hydrogen peroxide (R04300, EC 1.4.3.4). Catalysed by monoamine oxidase: Metme_2209.
3-Methoxytyramine <=> 3-Methoxy-4-hydroxyphenylacetaldehyde. 3-Methoxytyramine + H2O + Oxygen <=> 3-Methoxy-4-hydroxyphenylacetaldehyde + Hydrogen peroxide + Ammonia (R04890, EC 1.4.3.4). Catalysed by monoamine oxidase: Metme_2209.
5-Oxoproline <=> L-Glutamate. ATP + 5-Oxoproline + 2 H2O <=> ADP + Orthophosphate + L-Glutamate (R00251, EC 3.5.2.9). Catalysed by 5-oxoprolinase (ATP-hydrolysing): Metme_2455.
Propanoate <=> Propanoyl-CoA. ATP + Propanoate + CoA <=> AMP + Diphosphate + Propanoyl-CoA (R00925, EC 6.2.1.1). Catalysed by acetyl-CoA synthetase: Metme_2399.
Propanoate <=> Propanoyl phosphate. ATP + Propanoate <=> ADP + Propanoyl phosphate (R01353, EC 2.7.2.1). Catalysed by acetate kinase: Metme_2768.
myo-Inositol 4-phosphate <=> myo-Inositol. myo-Inositol 4-phosphate + H2O <=> myo-Inositol + Orthophosphate (R01186, EC 3.1.3.25). Catalysed by myo-inositol-1(or 4)-monophosphatase: Metme_1099, Metme_2940, Metme_3920.
Glycerone <=> Glycerone phosphate. Phosphoenolpyruvate + Glycerone <=> Pyruvate + Glycerone phosphate (R01012, EC 2.7.1.121). Catalysed by phosphoenolpyruvate---glycerone phosphotransferase subunit DhaK: Metme_2605; phosphoenolpyruvate---glycerone phosphotransferase subunit DhaL: Metme_2604.
N-Carbamoylputrescine <=> Putrescine. N-Carbamoylputrescine + H2O <=> Putrescine + CO2 + Ammonia (R01152, EC 3.5.1.53). Catalysed by N-carbamoylputrescine amidase: Metme_1370.
Carboxyspermidine <=> Spermidine. Carboxyspermidine <=> Spermidine + CO2 (R09081, EC 4.1.1.96). Catalysed by carboxynorspermidine decarboxylase: Metme_2585.
L-Noradrenaline <=> 3,4-Dihydroxymandelaldehyde. L-Noradrenaline + H2O + Oxygen <=> 3,4-Dihydroxymandelaldehyde + Ammonia + Hydrogen peroxide (R02532, EC 1.4.3.4). Catalysed by monoamine oxidase: Metme_2209.
3,4-Dihydroxymandelaldehyde <=> L-Adrenaline. L-Adrenaline + H2O + Oxygen <=> 3,4-Dihydroxymandelaldehyde + Methylamine + Hydrogen peroxide (R02919, EC 1.4.3.4). Catalysed by monoamine oxidase: Metme_2209.
L-Metanephrine <=> 3-Methoxy-4-hydroxyphenylglycolaldehyde. L-Metanephrine + H2O + Oxygen <=> 3-Methoxy-4-hydroxyphenylglycolaldehyde + Hydrogen peroxide + Methylamine (R04894, EC 1.4.3.4). Catalysed by monoamine oxidase: Metme_2209.
L-Normetanephrine <=> 3-Methoxy-4-hydroxyphenylglycolaldehyde. L-Normetanephrine + H2O + Oxygen <=> 3-Methoxy-4-hydroxyphenylglycolaldehyde + Ammonia + Hydrogen peroxide (R04893, EC 1.4.3.4). Catalysed by monoamine oxidase: Metme_2209.
Creatinine <=> N-Methylhydantoin. Creatinine + H2O <=> N-Methylhydantoin + Ammonia (R02922, EC 3.5.4.21). Catalysed by cytosine/creatinine deaminase: Metme_4594.
L-Glutamate 5-semialdehyde <=> L-Glutamate. L-Glutamate 5-semialdehyde + NAD+ + H2O <=> L-Glutamate + NADH + H+ (R00245, EC 1.2.1.88). Catalysed by RHH-type transcriptional regulator, proline utilization regulon repressor / proline dehydrogenase / delta 1-pyrroline-5-carboxylate dehydrogenase: Metme_4105.
sn-Glycerol 3-phosphate <=> Glycerone phosphate. sn-Glycerol 3-phosphate + NAD+ <=> Glycerone phosphate + NADH + H+ (R00842, EC 1.1.1.94). Catalysed by glycerol-3-phosphate dehydrogenase (NAD(P)+): Metme_0270.
sn-Glycerol 3-phosphate <=> Glycerone phosphate. sn-Glycerol 3-phosphate + NADP+ <=> Glycerone phosphate + NADPH + H+ (R00844, EC 1.1.1.94). Catalysed by glycerol-3-phosphate dehydrogenase (NAD(P)+): Metme_0270.
sn-Glycerol 3-phosphate <=> 1-Acyl-sn-glycerol 3-phosphate. Acyl phosphate + sn-Glycerol 3-phosphate <=> 1-Acyl-sn-glycerol 3-phosphate + Orthophosphate (R12241, EC 2.3.1.275). Catalysed by acyl phosphate:glycerol-3-phosphate acyltransferase: Metme_0752.
1,2-Diacyl-sn-glycerol <=> Phosphatidate. ATP + 1,2-Diacyl-sn-glycerol <=> ADP + Phosphatidate (R02240, EC 2.7.1.107). Catalysed by diacylglycerol kinase (ATP): Metme_1838.
3-(Methylthio)propanoate <=> 1,2-Dihydroxy-5-(methylthio)pent-1-en-3-one. 1,2-Dihydroxy-5-(methylthio)pent-1-en-3-one + Oxygen <=> 3-(Methylthio)propanoate + Formate + CO (R07363, EC 1.13.11.53). Catalysed by 1,2-dihydroxy-3-keto-5-methylthiopentene dioxygenase: Metme_4605.
Ethanolamine <=> Acetaldehyde. Ethanolamine <=> Acetaldehyde + Ammonia (R00749, EC 4.3.1.7). Catalysed by ethanolamine ammonia-lyase large subunit: Metme_3004; ethanolamine ammonia-lyase small subunit: Metme_3003.
CDP-diacylglycerol <=> Phosphatidylglycerophosphate. CDP-diacylglycerol + sn-Glycerol 3-phosphate <=> CMP + Phosphatidylglycerophosphate (R01801, EC 2.7.8.5). Catalysed by CDP-diacylglycerol---glycerol-3-phosphate 3-phosphatidyltransferase: Metme_1270.
Phosphatidylglycerophosphate <=> Phosphatidylglycerol. Phosphatidylglycerophosphate + H2O <=> Phosphatidylglycerol + Orthophosphate (R02029, EC 3.1.3.27). Catalysed by phosphatidylglycerophosphatase A: Metme_0625.
D-Glucose 6-phosphate <=> D-Glucose. ATP + D-Glucose <=> ADP + D-Glucose 6-phosphate (R00299, EC 2.7.1.2). Catalysed by glucokinase: Metme_4375.
D-Glucose 6-phosphate <=> D-Fructose 6-phosphate (R00771, EC 5.3.1.9). Catalysed by glucose-6-phosphate isomerase: Metme_0451, Metme_0650.
D-Ornithine <=> 5-Amino-2-oxopentanoic acid. D-Ornithine + 2-Oxo acid <=> 5-Amino-2-oxopentanoic acid + D-Amino acid (R02459, EC 2.6.1.21). Catalysed by D-alanine transaminase: Metme_1535.
Cys-Gly <=> Glycine + L-Cysteine. Cys-Gly + H2O <=> L-Cysteine + Glycine (R00899, EC 3.4.11.1, 3.4.11.2). Catalysed by leucyl aminopeptidase: Metme_4400; aminopeptidase N: Metme_4195.
Glutathione <=> R-S-Glutathione. RX + Glutathione <=> Halide + R-S-Glutathione (R03522, EC 2.5.1.18). Catalysed by glutathione S-transferase: Metme_0941, Metme_3500, Metme_4458.
R-S-Cysteinylglycine <=> S-Substituted L-cysteine. R-S-Cysteinylglycine + H2O <=> S-Substituted L-cysteine + Glycine (R04951, EC 3.4.11.1, 3.4.11.2). Catalysed by leucyl aminopeptidase: Metme_4400; aminopeptidase N: Metme_4195.
Glutathione disulfide <=> Glutathione. 2 Glutathione + NADP+ <=> Glutathione disulfide + NADPH + H+ (R00115, EC 1.8.1.7). Catalysed by glutathione reductase (NADPH): Metme_0967.
Glutathione disulfide <=> Glutathione. Hydrogen peroxide + 2 Glutathione <=> Glutathione disulfide + 2 H2O (R00274, EC 1.11.1.9). Catalysed by glutathione peroxidase: Metme_1481.
Peptide <=> L-Proline. Peptide + H2O <=> L-Proline + Peptide (R00135, EC 3.4.11.5). Catalysed by proline iminopeptidase: Metme_0740.
4-Hydroxy-2-oxoglutarate <=> Glyoxylate. 4-Hydroxy-2-oxoglutarate <=> Pyruvate + Glyoxylate (R00470, EC 4.1.3.42). Catalysed by 2-dehydro-3-deoxyphosphogluconate aldolase / (4S)-4-hydroxy-2-oxoglutarate aldolase: Metme_2914.
L-Asparagine <=> L-Aspartate. L-Asparagine + H2O <=> L-Aspartate + Ammonia (R00485, EC 3.5.1.1). Catalysed by L-asparaginase: Metme_4552.
Nitrile <=> Ammonia. Nitrile + 2 H2O <=> Carboxylate + Ammonia (R00540, EC 3.5.5.1). Catalysed by nitrilase: Metme_3131.
L-Asparagine <=> L-Aspartate. ATP + L-Aspartate + L-Glutamine + H2O <=> AMP + Diphosphate + L-Asparagine + L-Glutamate (R00578, EC 6.3.5.4). Catalysed by asparagine synthase (glutamine-hydrolysing): Metme_1166, Metme_1169, Metme_1336, Metme_1344, Metme_3219, Metme_3628, Metme_3652, Metme_3666.
ITP <=> IMP. ITP + H2O <=> IMP + Diphosphate (R00720, EC 3.6.1.66). Catalysed by XTP/dITP diphosphohydrolase: Metme_4372; nucleoside triphosphate diphosphatase: Metme_1840.
ITP <=> IDP. ATP + IDP <=> ADP + ITP (R00722, EC 2.7.4.6). Catalysed by nucleoside-diphosphate kinase: Metme_3940.
Ethanol <=> Acetaldehyde. Ethanol + NADP+ <=> Acetaldehyde + NADPH + H+ (R00746, EC 1.1.1.2). Catalysed by alcohol dehydrogenase (NADP+): Metme_1509.
Sucrose 6'-phosphate <=> UDP-glucose. UDP-glucose + D-Fructose 6-phosphate <=> UDP + Sucrose 6'-phosphate (R00766, EC 2.4.1.14). Catalysed by sucrose-phosphate synthase: Metme_0591.
ADP-ribose <=> D-Ribose 5-phosphate. ADP-ribose + H2O <=> AMP + D-Ribose 5-phosphate (R01054, EC 3.6.1.13, 3.6.1.-). Catalysed by ADP-ribose diphosphatase: Metme_1794; ADP compounds hydrolase: Metme_4338.
5-Methylcytosine <=> Thymine. 5-Methylcytosine + H2O <=> Thymine + Ammonia (R01411, EC 3.5.4.1). Catalysed by cytosine/creatinine deaminase: Metme_4594.
Cob(I)alamin <=> Cobamide coenzyme. ATP + Cob(I)alamin <=> Triphosphate + Cobamide coenzyme (R01492, EC 2.5.1.17). Catalysed by cob(I)alamin adenosyltransferase: Metme_3022.
Deoxycytidine <=> dCMP. dCMP + H2O <=> Deoxycytidine + Orthophosphate (R01664, EC 3.1.3.5, 3.1.3.89). Catalysed by 5'-nucleotidase: Metme_1647, Metme_4298; 5'/3'-nucleotidase: Metme_4028; 5'-deoxynucleotidase: Metme_1803.
(R)-S-Lactoylglutathione <=> (R)-Lactate. (R)-S-Lactoylglutathione + H2O <=> Glutathione + (R)-Lactate (R01736, EC 3.1.2.6). Catalysed by hydroxyacylglutathione hydrolase: Metme_1898, Metme_3482.
O-Acetyl-L-homoserine <=> L-Homoserine. Acetyl-CoA + L-Homoserine <=> CoA + O-Acetyl-L-homoserine (R01776, EC 2.3.1.31). Catalysed by homoserine O-succinyltransferase/O-acetyltransferase: Metme_0886.
N-Methylhistamine <=> Methylimidazole acetaldehyde. N-Methylhistamine + H2O + Oxygen <=> Methylimidazole acetaldehyde + Ammonia + Hydrogen peroxide (R04674, EC 1.4.3.4). Catalysed by monoamine oxidase: Metme_2209.
Nicotinamide-beta-riboside <=> Nicotinamide D-ribonucleotide. Nicotinamide D-ribonucleotide + H2O <=> Nicotinamide-beta-riboside + Orthophosphate (R02323, EC 3.1.3.5). Catalysed by 5'-nucleotidase: Metme_1647, Metme_4298; 5'/3'-nucleotidase: Metme_4028.
Nicotinamide D-ribonucleotide <=> NAD+. NAD+ + H2O <=> AMP + Nicotinamide D-ribonucleotide (R00103, EC 3.6.1.9). Catalysed by nucleoside triphosphate diphosphatase: Metme_1840.
Nicotinamide D-ribonucleotide <=> NAD+. ATP + Nicotinamide D-ribonucleotide <=> Diphosphate + NAD+ (R00137, EC 2.7.7.18). Catalysed by nicotinate-nucleotide adenylyltransferase: Metme_1613.
Nicotinamide D-ribonucleotide <=> Nicotinate D-ribonucleotide. Nicotinamide D-ribonucleotide + H2O <=> Nicotinate D-ribonucleotide + Ammonia (R02322, EC 3.5.1.42). Catalysed by nicotinamide-nucleotide amidase: Metme_4095.
Deoxycytidine <=> Deoxyuridine. Deoxycytidine + H2O <=> Deoxyuridine + Ammonia (R02485, EC 3.5.4.5). Catalysed by cytidine deaminase: Metme_0072.
Deoxyuridine <=> dUMP. dUMP + H2O <=> Deoxyuridine + Orthophosphate (R02102, EC 3.1.3.5, 3.1.3.89). Catalysed by 5'-nucleotidase: Metme_1647, Metme_4298; 5'/3'-nucleotidase: Metme_4028; 5'-deoxynucleotidase: Metme_1803.
(R)-S-Lactoylglutathione <=> Methylglyoxal. (R)-S-Lactoylglutathione <=> Glutathione + Methylglyoxal (R02530, EC 4.4.1.5). Catalysed by lactoylglutathione lyase: Metme_4439.
beta-D-Fructose 6-phosphate <=> alpha-D-Glucose 6-phosphate. alpha-D-Glucose 6-phosphate <=> beta-D-Fructose 6-phosphate (R02740, EC 5.3.1.9). Catalysed by glucose-6-phosphate isomerase: Metme_0451, Metme_0650.
3-Oxoacyl-[acyl-carrier protein] <=> (3R)-3-Hydroxyacyl-[acyl-carrier protein]. (3R)-3-Hydroxyacyl-[acyl-carrier protein] + NADP+ <=> 3-Oxoacyl-[acyl-carrier protein] + NADPH + H+ (R02767, EC 1.1.1.100). Catalysed by 3-oxoacyl-[acyl-carrier protein] reductase: Metme_1089, Metme_4177.
(3R)-3-Hydroxyacyl-[acyl-carrier protein] <=> trans-2,3-Dehydroacyl-[acyl-carrier protein]. (3R)-3-Hydroxyacyl-[acyl-carrier protein] <=> trans-2,3-Dehydroacyl-[acyl-carrier protein] + H2O (R10208, EC 4.2.1.59). Catalysed by 3-hydroxyacyl-[acyl-carrier protein] dehydratase / trans-2-decenoyl-[acyl-carrier protein] isomerase: Metme_2449; 3-hydroxyacyl-[acyl-carrier-protein] dehydratase: Metme_2640.
UDP-N-acetylmuramoyl-L-alanine <=> UDP-N-acetylmuramoyl-L-alanyl-D-glutamate. ATP + UDP-N-acetylmuramoyl-L-alanine + D-Glutamate <=> ADP + Orthophosphate + UDP-N-acetylmuramoyl-L-alanyl-D-glutamate (R02783, EC 6.3.2.9). Catalysed by UDP-N-acetylmuramoylalanine--D-glutamate ligase: Metme_0261.
UDP-N-acetylmuramoyl-L-alanyl-gamma-D-glutamyl-L-lysine <=> UDPMurNAc(oyl-L-Ala-D-gamma-Glu-L-Lys-D-Ala-D-Ala). ATP + UDP-N-acetylmuramoyl-L-alanyl-gamma-D-glutamyl-L-lysine + D-Alanyl-D-alanine <=> ADP + Orthophosphate + UDPMurNAc(oyl-L-Ala-D-gamma-Glu-L-Lys-D-Ala-D-Ala) (R04573, EC 6.3.2.10). Catalysed by UDP-N-acetylmuramoyl-tripeptide--D-alanyl-D-alanine ligase: Metme_0263.
UDPMurNAc(oyl-L-Ala-D-gamma-Glu-L-Lys-D-Ala-D-Ala) <=> MurAc(oyl-L-Ala-D-gamma-Glu-L-Lys-D-Ala-D-Ala)-diphospho-undecaprenol. UDPMurNAc(oyl-L-Ala-D-gamma-Glu-L-Lys-D-Ala-D-Ala) + di-trans,poly-cis-Undecaprenyl phosphate <=> UMP + MurAc(oyl-L-Ala-D-gamma-Glu-L-Lys-D-Ala-D-Ala)-diphospho-undecaprenol (R05629, EC 2.7.8.13). Catalysed by phospho-N-acetylmuramoyl-pentapeptide-transferase: Metme_0262.
MurAc(oyl-L-Ala-D-gamma-Glu-L-Lys-D-Ala-D-Ala)-diphospho-undecaprenol <=> Undecaprenyl-diphospho-N-acetylmuramoyl-(N-acetylglucosamine)-L-alanyl-gamma-D-glutamyl-L-lysyl-D-alanyl-D-alanine. MurAc(oyl-L-Ala-D-gamma-Glu-L-Lys-D-Ala-D-Ala)-diphospho-undecaprenol + UDP-N-acetyl-alpha-D-glucosamine <=> Undecaprenyl-diphospho-N-acetylmuramoyl-(N-acetylglucosamine)-L-alanyl-gamma-D-glutamyl-L-lysyl-D-alanyl-D-alanine + UDP (R05662, EC 2.4.1.227). Catalysed by UDP-N-acetylglucosamine--N-acetylmuramyl-(pentapeptide) pyrophosphoryl-undecaprenol N-acetylglucosamine transferase: Metme_0259.
XTP <=> Xanthosine 5'-phosphate. XTP + H2O <=> Xanthosine 5'-phosphate + Diphosphate (R02720, EC 3.6.1.66). Catalysed by XTP/dITP diphosphohydrolase: Metme_4372.
5-Hydroxyindoleacetaldehyde <=> Serotonin. Serotonin + H2O + Oxygen <=> 5-Hydroxyindoleacetaldehyde + Ammonia + Hydrogen peroxide (R02908, EC 1.4.3.4). Catalysed by monoamine oxidase: Metme_2209.
Pantetheine <=> Pantetheine 4'-phosphate. ATP + Pantetheine <=> ADP + Pantetheine 4'-phosphate (R02971, EC 2.7.1.33). Catalysed by type III pantothenate kinase: Metme_1678.
UDP-N-acetylmuramoyl-L-alanine <=> UDP-N-acetylmuramate. ATP + UDP-N-acetylmuramate + L-Alanine <=> ADP + Orthophosphate + UDP-N-acetylmuramoyl-L-alanine (R03193, EC 6.3.2.8). Catalysed by UDP-N-acetylmuramate--alanine ligase: Metme_0258.
3'-AMP <=> Adenosine. 3'-AMP + H2O <=> Adenosine + Orthophosphate (R01562, EC 3.1.3.6). Catalysed by 5'/3'-nucleotidase: Metme_4028.
3'-UMP <=> Uridine. 3'-UMP + H2O <=> Uridine + Orthophosphate (R01877, EC 3.1.3.6). Catalysed by 5'/3'-nucleotidase: Metme_4028.
Cyanate <=> Carbamate. Cyanate + H+ + HCO3- <=> CO2 + Carbamate (R03546, EC 4.2.1.104). Catalysed by cyanate lyase: Metme_3419.
Carbamate <=> Carbamoyl phosphate. ATP + Carbamate <=> ADP + Carbamoyl phosphate (R01395, EC 6.3.5.5). Catalysed by carbamoyl-phosphate synthase large subunit: Metme_3296; carbamoyl-phosphate synthase small subunit: Metme_3297.
L-Selenocysteine <=> L-Alanine + Hydrogen selenide. L-Selenocysteine + Reduced acceptor <=> Hydrogen selenide + L-Alanine + Acceptor (R03599, EC 4.4.1.16). Catalysed by cysteine desulfurase / selenocysteine lyase: Metme_1230.
Glutaminyl-tRNA <=> L-Glutamine. ATP + L-Glutamine + tRNA(Gln) <=> AMP + Diphosphate + Glutaminyl-tRNA (R03652, EC 6.1.1.18). Catalysed by glutaminyl-tRNA synthetase: Metme_2250.
Aminoacetone <=> Methylglyoxal. Aminoacetone + H2O + Oxygen <=> Methylglyoxal + Ammonia + Hydrogen peroxide (R02529, EC 1.4.3.4). Catalysed by monoamine oxidase: Metme_2209.
Phylloquinone <=> Phylloquinol. Phylloquinone + NADH + H+ <=> Phylloquinol + NAD+ (R03816, EC 1.6.5.2). Catalysed by NAD(P)H dehydrogenase (quinone): Metme_0216.
Glutaminyl-tRNA <=> L-Glutamyl-tRNA(Gln). Glutaminyl-tRNA + L-Glutamate + Orthophosphate + ADP <=> L-Glutamyl-tRNA(Gln) + L-Glutamine + ATP + H2O (R03905, EC 6.3.5.7). Catalysed by aspartyl-tRNA(Asn)/glutamyl-tRNA(Gln) amidotransferase subunit A: Metme_1064; aspartyl-tRNA(Asn)/glutamyl-tRNA(Gln) amidotransferase subunit B: Metme_1065; aspartyl-tRNA(Asn)/glutamyl-tRNA(Gln) amidotransferase subunit C: Metme_1063.
3'-CMP <=> Cytidine. 3'-CMP + H2O <=> Cytidine + Orthophosphate (R02370, EC 3.1.3.6). Catalysed by 5'/3'-nucleotidase: Metme_4028.
Phenylpropanoate <=> cis-3-(Carboxy-ethyl)-3,5-cyclo-hexadiene-1,2-diol. Phenylpropanoate + Oxygen + NADH + H+ <=> cis-3-(Carboxy-ethyl)-3,5-cyclo-hexadiene-1,2-diol + NAD+ (R06782, EC 1.14.12.19). Catalysed by 3-phenylpropionate/trans-cinnamate dioxygenase ferredoxin component: Metme_1234.
5-Hydroxykynurenamine <=> 4,6-Dihydroxyquinoline. 5-Hydroxykynurenamine + H2O + Oxygen <=> 4,6-Dihydroxyquinoline + Ammonia + Hydrogen peroxide + H2O (R04908, EC 1.4.3.4). Catalysed by monoamine oxidase: Metme_2209.
Selenohomocysteine <=> L-Selenomethionine. Selenohomocysteine + 5-Methyltetrahydropteroyltri-L-glutamate <=> L-Selenomethionine + Tetrahydropteroyltri-L-glutamate (R09365, EC 2.1.1.13, 2.1.1.14). Catalysed by 5-methyltetrahydrofolate--homocysteine methyltransferase: Metme_4529; 5-methyltetrahydropteroyltriglutamate--homocysteine methyltransferase: Metme_3116.
L-Selenomethionine <=> Selenomethionyl-tRNA(Met). ATP + L-Selenomethionine + tRNA(Met) <=> AMP + Diphosphate + Selenomethionyl-tRNA(Met) (R04773, EC 6.1.1.10). Catalysed by methionyl-tRNA synthetase: Metme_3342.
Guanosine 3'-phosphate <=> Guanosine. Guanosine 3'-phosphate + H2O <=> Guanosine + Orthophosphate (R02148, EC 3.1.3.6). Catalysed by 5'/3'-nucleotidase: Metme_4028.
Chloroacetaldehyde <=> 2-Chloroethanol. 2-Chloroethanol + 2 Ferricytochrome cL <=> Chloroacetaldehyde + 2 Ferrocytochrome cL + 2 H+ (R09128, EC 1.1.2.7). Catalysed by methanol dehydrogenase (cytochrome c) subunit 1: Metme_4317; methanol dehydrogenase (cytochrome c) subunit 2: Metme_4320.
L-Allothreonine <=> Glycine. L-Allothreonine <=> Glycine + Acetaldehyde (R06171, EC 4.1.2.48). Catalysed by threonine aldolase: Metme_0476.
Ethanol <=> Acetaldehyde. Ethanol + 2 Ferricytochrome cL <=> Acetaldehyde + 2 Ferrocytochrome cL + 2 H+ (R09127, EC 1.1.2.7). Catalysed by methanol dehydrogenase (cytochrome c) subunit 1: Metme_4317; methanol dehydrogenase (cytochrome c) subunit 2: Metme_4320.
Linamarin <=> Acetone cyanohydrin. Linamarin + H2O <=> Acetone cyanohydrin + beta-D-Glucose (R10040, EC 3.2.1.21). Catalysed by beta-glucosidase: Metme_3603.
Maltose 6'-phosphate <=> Maltose. Maltose 6'-phosphate + H2O <=> Maltose + Orthophosphate (R10486, EC 3.1.3.90). Catalysed by maltose 6'-phosphate phosphatase: Metme_3502, Metme_3545.
(S)-2-Aminobutanoate <=> 2-Oxobutanoate. (S)-2-Aminobutanoate + 2-Oxoglutarate <=> 2-Oxobutanoate + L-Glutamate (R10991, EC 2.6.1.42). Catalysed by branched-chain amino acid aminotransferase: Metme_2103, Metme_2569.
(S)-2-Aminobutanoate <=> gamma-L-Glutamyl-L-2-aminobutyrate. ATP + L-Glutamate + (S)-2-Aminobutanoate <=> ADP + Orthophosphate + gamma-L-Glutamyl-L-2-aminobutyrate (R10993, EC 6.3.2.2). Catalysed by glutamate---cysteine ligase: Metme_3186.
gamma-L-Glutamyl-L-2-aminobutyrate <=> Ophthalmate. ATP + gamma-L-Glutamyl-L-2-aminobutyrate + Glycine <=> ADP + Orthophosphate + Ophthalmate (R10994, EC 6.3.2.3). Catalysed by glutathione synthase: Metme_0128.
Acyl-[acyl-carrier protein] <=> Acyl phosphate. Acyl-[acyl-carrier protein] + Orthophosphate <=> Acyl phosphate + Acyl-carrier protein (R12240, EC 2.3.1.274). Catalysed by phosphate acyltransferase: Metme_1086.
Daidzin <=> Daidzein. Daidzin + H2O <=> Daidzein + beta-D-Glucose (R13051, EC 3.2.1.21). Catalysed by beta-glucosidase: Metme_3603.
Acyl-[acyl-carrier protein] + Malonyl-[acyl-carrier protein] <=> 3-Oxoacyl-[acyl-carrier protein] + CO2 + Acyl-carrier protein (R02768, EC 2.3.1.179, 2.3.1.41). Catalysed by 3-oxoacyl-[acyl-carrier-protein] synthase I: Metme_0336, Metme_2450, Metme_4175; 3-oxoacyl-[acyl-carrier-protein] synthase II: Metme_3490, Metme_4178.

## Other genes on the map
Metme_0676: ubiquinol-cytochrome c reductase, iron-sulfur subunit [K00411; EC 7.1.1.8]
Metme_0675: Cytochrome b/b6 domain protein [K00412]
Metme_0674: cytochrome c1 [K00413]
Metme_3308: cyd operon protein YbgT [K00424; EC 7.1.1.7]
Metme_3586: plasma-membrane proton-efflux P-type ATPase [K01535; EC 7.1.2.1]
Metme_0498: ATP synthase subunit a [K02108]
Metme_0840: ATP synthase subunit a [K02108]
Metme_4511: ATP synthase subunit a [K02108]
Metme_0496: ATP synthase subunit b [K02109]
Metme_0844: ATP synthase subunit b [K02109]
Metme_4509: ATP synthase subunit b [K02109]
Metme_0497: ATP synthase subunit c [K02110]
Metme_0841: ATP synthase subunit c [K02110]
Metme_4510: ATP synthase subunit c [K02110]
Metme_0495: ATP synthase subunit alpha [K02111; EC 7.1.2.2, 7.2.2.1]
Metme_0845: ATP synthase subunit alpha [K02111; EC 7.1.2.2, 7.2.2.1]
Metme_4507: ATP synthase subunit alpha [K02111; EC 7.1.2.2, 7.2.2.1]
Metme_0502: ATP synthase subunit beta [K02112; EC 7.1.2.2, 7.2.2.1]
Metme_0837: ATP synthase subunit beta [K02112; EC 7.1.2.2, 7.2.2.1]
Metme_4505: ATP synthase subunit beta [K02112; EC 7.1.2.2, 7.2.2.1]
Metme_4508: ATP synthase subunit delta [K02113]
Metme_0501: alternate F1F0 ATPase, F1 subunit epsilon [K02114]
Metme_0838: ATP synthase F1, epsilon subunit [K02114]
Metme_4504: ATP synthase epsilon chain [K02114]
Metme_0494: H+transporting two-sector ATPase gamma subunit [K02115]
Metme_0846: ATP synthase F1, gamma subunit [K02115]
Metme_4506: ATP synthase gamma chain [K02115]
Metme_2366: H+transporting two-sector ATPase alpha/beta subunit central region [K02117; EC 7.1.2.2, 7.2.2.1]
Metme_2360: H+transporting two-sector ATPase alpha/beta subunit central region [K02118]
Metme_2361: V-type ATPase, D subunit [K02120]
Metme_2364: hypothetical protein [K02121]
Metme_2362: V-type ATPase 116 kDa subunit [K02123]
Metme_2363: H+transporting two-sector ATPase C subunit [K02124]
Metme_3153: cytochrome c oxidase assembly protein CtaG/Cox11 [K02258]
Metme_1607: cytochrome c oxidase subunit I [K02274; EC 7.1.1.9]
Metme_3154: cytochrome c oxidase, subunit I [K02274; EC 7.1.1.9]
Metme_1608: cytochrome c oxidase subunit II [K02275; EC 7.1.1.9]
Metme_3155: cytochrome c oxidase, subunit II [K02275; EC 7.1.1.9]
Metme_3152: Cytochrome-c oxidase [K02276; EC 7.1.1.9]
Metme_1279: cytochrome o ubiquinol oxidase, subunit III [K02299]
Metme_1280: cytochrome C oxidase subunit IV [K02300]
Metme_2567: lipopolysaccharide heptosyltransferase I [K02841; EC 2.4.99.23]
Metme_2568: lipopolysaccharide heptosyltransferase II [K02843; EC 2.4.99.24]
Metme_4048: glycosyl transferase family 9 [K02849; EC 2.4.99.25]
Metme_0265: Peptidoglycan glycosyltransferase [K03587; EC 3.4.16.4]
Metme_0384: Monofunctional biosynthetic peptidoglycan transglycosylase [K03814; EC 2.4.99.28]
Metme_0365: NADH dehydrogenase [K03885; EC 1.6.5.9]
Metme_2418: NADH dehydrogenase (ubiquinone) [K03885; EC 1.6.5.9]
Metme_2968: penicillin-binding protein 1B [K05365; EC 2.4.99.28, 3.4.16.4]
Metme_0281: penicillin-binding protein, 1A family [K05366; EC 2.4.99.28, 3.4.16.4]
Metme_2684: penicillin-binding protein 1C [K05367; EC 2.4.99.28]
Metme_1059: penicillin-binding protein 2 [K05515; EC 3.4.16.4]
Metme_1534: Beta-lactamase [K07258; EC 3.4.16.4]
Metme_3439: Serine-type D-Ala-D-Ala carboxypeptidase [K07258; EC 3.4.16.4]
Metme_3774: phytoene desaturase [K10210; EC 1.14.99.44]
Metme_4318: methanol oxidation system protein MoxJ [K16254]
Metme_4319: cytochrome c(L), periplasmic [K16255]
Metme_4325: MxaA protein, putative [K16256]
Metme_4326: von Willebrand factor type A [K16257]
Metme_4327: MxaK protein, putative [K16258]
Metme_4328: von Willebrand factor type A [K16259]
Metme_4314: Polyketide cyclase/dehydrase [K16260]
Metme_3395: IucA/IucC family protein [K28704; EC 6.3.2.-]
Metme_3396: Diaminopimelate decarboxylase [K28705; EC 4.1.1.-]

## Modules complete in this genome
Valine/isoleucine biosynthesis, pyruvate => valine / 2-oxobutanoate => isoleucine (M00019)
Serine biosynthesis, glycerate-3P => serine (M00020)
Cysteine biosynthesis, serine => cysteine (M00021)
Shikimate pathway, phosphoenolpyruvate + erythrose-4P => chorismate (M00022)
Tryptophan biosynthesis, chorismate => tryptophan (M00023)
Tetrahydrofolate biosynthesis, GTP => THF (M00126)
Histidine biosynthesis, PRPP => histidine (M00026)
Ornithine biosynthesis, glutamate => ornithine (M00028)
De novo purine biosynthesis, PRPP + glutamine => IMP (M00048)
Adenine ribonucleotide biosynthesis, IMP => ADP,ATP (M00049)
Guanine ribonucleotide biosynthesis, IMP => GDP,GTP (M00050)
Pyrimidine ribonucleotide biosynthesis, UMP => UDP/UTP,CDP/CTP (M00052)
Deoxyribonucleotide biosynthesis, ADP/GDP/CDP/UDP => dATP/dGTP/dCTP/dUTP (M00053)
CMP-KDO biosynthesis, ribulose-5P => CMP-KDO (M00063)
ADP-LDmanHep biosynthesis, sedoheptulose-7P => ADP-LDmanHep (M00064)
C1-unit interconversion, prokaryotes (M00140)
Cytochrome bd ubiquinol oxidase (M00153)
Succinate dehydrogenase, prokaryotes (M00149)
Citrate cycle, first carbon oxidation, oxaloacetate => 2-oxoglutarate (M00010)
Citrate cycle, second carbon oxidation, 2-oxoglutarate => oxaloacetate (M00011)
Glycolysis, core module involving three-carbon compounds (M00002)
Pentose phosphate pathway (Pentose phosphate cycle) (M00004)
PRPP biosynthesis, ribose-5P => PRPP (M00005)
Pentose phosphate pathway, oxidative phase, glucose-6P => ribulose-5P (M00006)
NAD biosynthesis, aspartate => quinolinate => NAD (M00115)
Glutathione biosynthesis, glutamate => glutathione (M00118)
Pantothenate biosynthesis, valine/L-aspartate => pantothenate (M00119)
Pentose phosphate pathway, non-oxidative phase, fructose-6P => ribose-5P (M00007)
Entner-Doudoroff pathway, glucose-6P => glyceraldehyde-3P + pyruvate (M00008)
Citrate cycle (TCA cycle, Krebs cycle) (M00009)
Proline biosynthesis, glutamate => proline (M00015)
Lysine biosynthesis, succinyl-DAP pathway, aspartate => lysine (M00016)
Coenzyme A biosynthesis, pantothenate => CoA (M00120)
Heme biosynthesis, plants and bacteria, glutamate => heme (M00121)
Cobalamin biosynthesis, cobyrinate a,c-diamide => cobalamin (M00122)
Biotin biosynthesis, pimeloyl-ACP/CoA => biotin (M00123)
Assimilatory sulfate reduction, sulfate => H2S (M00176)
Isoleucine biosynthesis, pyruvate => 2-oxobutanoate (M00535)
Cytochrome bc1 complex respiratory unit (M00151)
Cytochrome c oxidase, prokaryotes (M00155)
UDP-Glc biosynthesis, Glc => UDP-Glc (M00549)
Glycine cleavage system (M00621)
Cytochrome o ubiquinol oxidase (M00417)
Isoleucine biosynthesis, threonine => 2-oxobutanoate => isoleucine (M00570)
F-type ATPase, prokaryotes and chloroplasts (M00157)
Phosphate acetyltransferase-acetate kinase pathway, acetyl-CoA => acetate (M00579)
Pentose phosphate pathway, archaea, fructose-6P => ribose-5P (M00580)
Leucine biosynthesis, 2-oxoisovalerate => 2-oxoisocaproate (M00432)
Methane oxidation, methanotroph, methane => formaldehyde (M00174)
Fatty acid biosynthesis, initiation (M00082)
Fatty acid biosynthesis, elongation (M00083)
CAM (Crassulacean acid metabolism), dark (M00168)
Pyruvate oxidation, pyruvate => acetyl-CoA (M00307)
Phosphatidylethanolamine (PE) biosynthesis, PA => PS => PE (M00093)
Nitrogen fixation, nitrogen => ammonia (M00175)
Arginine biosynthesis, ornithine => arginine (M00844)
Siroheme biosynthesis, glutamyl-tRNA => siroheme (M00846)
dTDP-L-Rha biosynthesis, Glc-1P => dTDP-L-Rha (M00793)
Glycogen biosynthesis, glucose-1P => glycogen/starch (M00854)
Lipoic acid biosynthesis, plants and bacteria, octanoyl-ACP => dihydrolipoyl-E2/H (M00881)
Molybdenum cofactor biosynthesis, GTP => molybdenum cofactor (M00880)
Pyrimidine deoxyribonucleotide biosynthesis, UDP => dTTP (M00938)
Proline degradation, proline => glutamate (M00970)
UDP-GlcNAc biosynthesis, prokaryotes, Fru-6P => UDP-GlcNAc (M00909)
UDP-MurNAc biosynthesis, Fru-6P => UDP-MurNAc (M00995)
GDP-L-Fuc biosynthesis, GDP-Man => GDP-L-Fuc (M01016)
PreQ1 biosynthesis, GTP => 7-Aminomethyl-7-deazaguanine (M00988)
UDP-GlcA/GalA biosynthesis, UDP-Glc => UDP-GlcA => UDP-GalA (M00999)
GDP-D-Rha4N biosynthesis, Fru-6P => GDP-D-Rha4N (M01006)
UDP-MurNAc biosynthesis, anhMurNAc => UDP-MurNAc (M00996)
Sulfide oxidation, sulfide => sulfur (M00985)
GDP-Man biosynthesis, Fru-6P => GDP-Man (M01000)

## Related pathways
Glycolysis / Gluconeogenesis; Citrate cycle (TCA cycle); Pentose phosphate pathway; Pentose and glucuronate interconversions; Fructose and mannose metabolism; Galactose metabolism; Ascorbate and aldarate metabolism; Fatty acid biosynthesis; Ubiquinone and other terpenoid-quinone biosynthesis; Oxidative phosphorylation; Arginine biosynthesis; Purine metabolism; Pyrimidine metabolism; Alanine, aspartate and glutamate metabolism; Glycine, serine and threonine metabolism; Monobactam biosynthesis; Cysteine and methionine metabolism; Valine, leucine and isoleucine degradation; Valine, leucine and isoleucine biosynthesis; Lysine biosynthesis; Lysine degradation; Penicillin and cephalosporin biosynthesis; Arginine and proline metabolism; Carbapenem biosynthesis; Histidine metabolism; Tyrosine metabolism; Phenylalanine metabolism; Benzoate degradation; Tryptophan metabolism; Phenylalanine, tyrosine and tryptophan biosynthesis; Novobiocin biosynthesis; beta-Alanine metabolism; Taurine and hypotaurine metabolism; Selenocompound metabolism; Cyanoamino acid metabolism; D-Amino acid metabolism; Glutathione metabolism; Starch and sucrose metabolism; Amino sugar and nucleotide sugar metabolism; Streptomycin biosynthesis; Polyketide sugar unit biosynthesis; Acarbose and validamycin biosynthesis; Lipopolysaccharide biosynthesis; Biosynthesis of various nucleotide sugars; O-Antigen repeat unit biosynthesis; Exopolysaccharide biosynthesis; Peptidoglycan biosynthesis; Teichoic acid biosynthesis; Glycerolipid metabolism; Inositol phosphate metabolism; Glycerophospholipid metabolism; Sulfoquinovose metabolism; Pyruvate metabolism; Chloroalkane and chloroalkene degradation; Aminobenzoate degradation; Glyoxylate and dicarboxylate metabolism; Nitrotoluene degradation; Propanoate metabolism; Butanoate metabolism; C5-Branched dibasic acid metabolism; One carbon pool by folate; Methane metabolism; Carbon fixation by Calvin cycle; Other carbon fixation pathways; Thiamine metabolism; Riboflavin metabolism; Vitamin B6 metabolism; Nicotinate and nicotinamide metabolism; Pantothenate and CoA biosynthesis; Biotin metabolism; Lipoic acid metabolism; Folate biosynthesis; Porphyrin metabolism; Terpenoid backbone biosynthesis; Carotenoid biosynthesis; Sesquiterpenoid and triterpenoid biosynthesis; Nitrogen metabolism; Sulfur metabolism; Degradation of flavonoids; Biosynthesis of various siderophores; Biosynthesis of various plant secondary metabolites
